Formaldehyde assimilation: Ribulose monophosphate pathway in Klebsiella pneumoniae subsp. pneumoniae MGH 78578
Subsystem of Klebsiella pneumoniae MGH 78578 SEED model (ModelSEED/ProjectNotebooks), a genome-scale metabolic model of Klebsiella pneumoniae subsp. pneumoniae MGH 78578. It holds 10 reactions and 14 genes.

1. D-Glucose-6-phosphate ketol-isomerase, EC 5.3.1.9
   D-glucose-6-phosphate <=> D-fructose-6-phosphate  (cytosol)
   Genes: peg.4431

2. L-Glutamine:D-fructose-6-phosphate aminotransferase (hexose, EC 2.6.1.16
   L-Glutamine + D-fructose-6-phosphate <=> L-Glutamate + D-Glucosamine phosphate  (cytosol)
   Genes: (peg.4175) or (peg.4820 and peg.4821) or (peg.565)

3. D-Glucosamine-6-phosphate ketol-isomerase(deaminating), EC 3.5.99.6
   H2O + D-Glucosamine phosphate => NH3 + D-fructose-6-phosphate  (cytosol)
   Genes: peg.713

4. beta-D-Glucose 6-phosphate ketol-isomerase, EC 5.3.1.9
   beta-D-Glucose 6-phosphate <=> D-fructose-6-phosphate  (cytosol)
   Genes: peg.4431

5. D-Glucose-6-phosphate:NADP+ 1-oxoreductase, EC 1.1.1.49
   NADP + D-glucose-6-phosphate <=> NADPH + H+ + 6-phospho-D-glucono-1-5-lactone  (cytosol)
   Genes: peg.2382

6. 6-Phospho-D-glucono-1,5-lactone lactonohydrolase, EC 3.1.1.31
   H2O + 6-phospho-D-glucono-1-5-lactone <=> H+ + 6-Phospho-D-gluconate  (cytosol)
   Genes: peg.791

7. 6-Phospho-D-gluconate hydro-lyase, EC 4.2.1.12
   6-Phospho-D-gluconate => H2O + 2-Keto-3-deoxy-6-phosphogluconate  (cytosol)
   Genes: peg.2381

8. 2-dehydro-3-deoxy-D-gluconate-6-phosphate, EC 4.1.2.14
   2-Keto-3-deoxy-6-phosphogluconate <=> Pyruvate + Glyceraldehyde3-phosphate  (cytosol)
   Genes: peg.4655

9. D-Fructose-1,6-bisphosphate D-glyceraldehyde-3-phosphate-lyase, EC 4.1.2.13
   D-fructose-1,6-bisphosphate <=> Glycerone-phosphate + Glyceraldehyde3-phosphate  (cytosol)
   Genes: (peg.2553) or (peg.3359) or (peg.351)

10. 6-Phospho-D-gluconate:NADP+ 2-oxidoreductase (decarboxylating), EC 1.1.1.44
   NADP + 6-Phospho-D-gluconate => NADPH + CO2 + D-Ribulose5-phosphate  (cytosol)
   Genes: peg.2504

Genes: peg.4431, peg.2382, peg.2553, peg.3359, peg.351, peg.4175, peg.4820, peg.4821, peg.565, peg.2381, peg.2504, peg.4655, peg.791, peg.713